AGORA2 Salmonella enterica subsp enterica serovar Montevideo str 531954: Zeatin biosynthesis
Organism: Salmonella enterica subsp enterica serovar Montevideo str 531954
3 reactions and 3 genes.

- ATP + Dimethylallyl diphosphate + proton ⇌ Isopentenyladenosine-5-triphosphate + Diphosphate in the cytosol. 2-Isopentenyl-diphosphate:ATP delta2-isopentenyltransferase, encoded by WP_000764711.1 or SEEM954_RS22550.
- O-Acetyl-L-serine + trans-Zeatin ⇌ Acetate + proton + Lupinate in the cytosol. O-Acetyl-L-serine acetate-lyase (adding N6-substituted adenine), encoded by WP_001109234.1.
- ADP + Dimethylallyl diphosphate + proton ⇌ Isopnetenyladenosine-5-diphosphate + Diphosphate in the cytosol. 2-Isopentenyl-diphosphate:ADP delta2-isopentenyltransferase, encoded by SEEM954_RS22550 or WP_000764711.1.